One subsystem of L_lactis_3A (DriesClose/Validation-PaRMMoSaHN), a genome-scale metabolic model of an organism or community that the file does not name: 5 reactions and 5 genes.

1. Ethanol:NADP+ oxidoreductase, EC 1.1.1.2
   NADP + Ethanol ⇌ H+ + NADPH + Acetaldehyde  (cytosol)
   Genes: EABAIN_11850

2. Glycerol:NADP+ oxidoreductase, EC 1.1.1.2
   NADP + Glycerol ⇌ H+ + NADPH + D-Glyceraldehyde  (cytosol)
   Genes: EABAIN_01540 or EABAIN_01890 or EABAIN_10490 or EABAIN_11850

3. D-Xylonate hydro-lyase, EC 4.2.1.82
   D-Xylonate → H2O + 2-Dehydro-3-deoxy-D-xylonate  (cytosol)
   Genes: EABAIN_06470

4. indole-3-ethanol:NADP+ oxidoreductase, EC 1.1.1.2
   NADP + Tryptophol ⇌ H+ + NADPH + Indoleacetaldehyde  (cytosol)
   Genes: EABAIN_11850

5. 6-Hydroxyhexanoate:NADP+ oxidoreductase, EC 1.1.1.2
   NADP + 6-Hydroxyhexanoate ⇌ H+ + NADPH + 6-Oxohexanoate  (cytosol)
   Genes: EABAIN_11850

Genes: EABAIN_11850, EABAIN_01540, EABAIN_01890, EABAIN_10490, EABAIN_06470

Subsystem: ethylene glycol biosynthesis (engineered)